Respiratory chain in an organism or community that the file does not name
Subsystem of SRR9219986.asm1 (Gibbons-Lab/2021_microbiome_course_data), a genome-scale metabolic model of an organism or community that the file does not name. It holds 3 reactions and 11 genes.
The model file names no subsystems; reactions are grouped by the subsystem or pathway that their identifiers have in BiGG, VMH, KEGG or MetaCyc, so a group may be only a fragment of its pathway.

- Hydrogen [extracellular space] + 2 H+ [cytosol] + Menaquinone 6 [cytosol] → 2 H+ [extracellular space] + Menaquinol 6 [cytosol]. HYDA1, encoded by k141_91_24 and k141_91_26 and k141_91_27. MetaNetX MNXR100758.
- H+ + Menaquinone 6 + Nicotinamide adenine dinucleotide phosphate - reduced → Menaquinol 6 + Nicotinamide adenine dinucleotide phosphate in the cytosol. NADPHQR, encoded by k141_33_38. MetaNetX MNXR101890.
- 3 H+ [cytosol] + Menaquinone 6 [cytosol] + Nicotinamide adenine dinucleotide phosphate - reduced [cytosol] → 2 H+ [extracellular space] + Menaquinol 6 [cytosol] + Nicotinamide adenine dinucleotide phosphate [cytosol]. NDH 1, encoded by k141_23_28 and k141_23_29 and k141_23_30 and k141_23_34 and k141_23_38 and k141_23_39 and k141_23_40. MetaNetX MNXR101927.

Genes: k141_91_24, k141_91_26, k141_91_27, k141_33_38, k141_23_28, k141_23_29, k141_23_30, k141_23_34, k141_23_38, k141_23_39, k141_23_40